Pathway: Metabolic pathways - Capnocytophaga cynodegmi (part 2 of 5)
KEGG pathway ccyn01100
Organism: Capnocytophaga cynodegmi (Prokaryotes > Bacteria > Bacteroidota > Capnocytophaga)
Projected from a reference pathway through KEGG orthologs, so not all of it need apply to this organism.
Only part of this genome's gene assignments is listed here.

[Adenine ribonucleotide biosynthesis, IMP => ADP,ATP (module M00049, complete in this genome)]
Step 1: IMP <=> N6-(1,2-Dicarboxyethyl)-AMP. GTP + IMP + L-Aspartate <=> GDP + Orthophosphate + N6-(1,2-Dicarboxyethyl)-AMP (R01135, EC 6.3.4.4). Catalysed by adenylosuccinate synthase: CGC48_00595.
Step 2: N6-(1,2-Dicarboxyethyl)-AMP <=> AMP. N6-(1,2-Dicarboxyethyl)-AMP <=> Fumarate + AMP (R01083, EC 4.3.2.2). Catalysed by adenylosuccinate lyase: CGC48_03905.
Step 3: AMP <=> ADP. ATP + AMP <=> 2 ADP (R00127, EC 2.7.4.3). Catalysed by adenylate kinase: CGC48_04850, CGC48_05945.
Step 4: ADP <=> ATP. ATP + NDP <=> ADP + Nucleoside triphosphate (R00331, EC 2.7.4.6). Catalysed by nucleoside-diphosphate kinase: CGC48_07860.

[CMP-KDO biosynthesis, ribulose-5P => CMP-KDO (module M00063, complete in this genome)]
Step 1: D-Ribulose 5-phosphate <=> D-Arabinose 5-phosphate. D-Arabinose 5-phosphate <=> D-Ribulose 5-phosphate (R01530, EC 5.3.1.13). Catalysed by arabinose-5-phosphate isomerase: CGC48_09625.
Step 2: D-Arabinose 5-phosphate <=> 3-Deoxy-D-manno-octulosonate 8-phosphate. 3-Deoxy-D-manno-octulosonate 8-phosphate + Orthophosphate <=> Phosphoenolpyruvate + D-Arabinose 5-phosphate + H2O (R03254, EC 2.5.1.55). Catalysed by 2-dehydro-3-deoxyphosphooctonate aldolase (KDO 8-P synthase): CGC48_01380.
Step 3: 3-Deoxy-D-manno-octulosonate 8-phosphate <=> 3-Deoxy-D-manno-octulosonate. 3-Deoxy-D-manno-octulosonate 8-phosphate + H2O <=> 3-Deoxy-D-manno-octulosonate + Orthophosphate (R03350, EC 3.1.3.45). Catalysed by 3-deoxy-D-manno-octulosonate 8-phosphate phosphatase (KDO 8-P phosphatase): CGC48_00400.
Step 4: 3-Deoxy-D-manno-octulosonate <=> CMP-3-deoxy-D-manno-octulosonate. CTP + 3-Deoxy-D-manno-octulosonate <=> Diphosphate + CMP-3-deoxy-D-manno-octulosonate (R03351, EC 2.7.7.38). Catalysed by 3-deoxy-manno-octulosonate cytidylyltransferase (CMP-KDO synthetase): kdsB (CGC48_01430).

[C1-unit interconversion, prokaryotes (module M00140, complete in this genome)]
Step 1: Tetrahydrofolate <=> 5,10-Methylenetetrahydrofolate. 5,10-Methylenetetrahydrofolate + Glycine + H2O <=> Tetrahydrofolate + L-Serine (R00945, EC 2.1.2.1). Catalysed by glycine hydroxymethyltransferase: glyA (CGC48_01610).
Step 2: 5,10-Methylenetetrahydrofolate <=> 5,10-Methenyltetrahydrofolate. 5,10-Methylenetetrahydrofolate + NADP+ <=> 5,10-Methenyltetrahydrofolate + NADPH (R01220, EC 1.5.1.5). Catalysed by methylenetetrahydrofolate dehydrogenase (NADP+) / methenyltetrahydrofolate cyclohydrolase: CGC48_00240.
Step 3: 5,10-Methenyltetrahydrofolate <=> 10-Formyltetrahydrofolate. 5,10-Methenyltetrahydrofolate + H2O <=> 10-Formyltetrahydrofolate + H+ (R01655, EC 3.5.4.9). Catalysed by methylenetetrahydrofolate dehydrogenase (NADP+) / methenyltetrahydrofolate cyclohydrolase: CGC48_00240.
Step 4: 10-Formyltetrahydrofolate <=> Tetrahydrofolate. Tetrahydrofolate + Formate + ATP <=> ADP + Orthophosphate + 10-Formyltetrahydrofolate (R00943, EC 6.3.4.3). Catalysed by formate--tetrahydrofolate ligase: CGC48_08215.

[Glycine cleavage system (module M00621, complete in this genome)]
Step 1: Glycine + Lipoylprotein <=> [Protein]-S8-aminomethyldihydrolipoyllysine + CO2 (R03425, EC 1.4.4.2). Catalysed by glycine cleavage system P protein (glycine dehydrogenase): gcvP (CGC48_02570).
Step 2: [Protein]-S8-aminomethyldihydrolipoyllysine + Tetrahydrofolate <=> Dihydrolipoylprotein + 5,10-Methylenetetrahydrofolate + Ammonia (R04125, EC 2.1.2.10). Catalysed by glycine cleavage system T protein (aminomethyltransferase): gcvT (CGC48_09075).
Step 3: Dihydrolipoylprotein <=> Lipoylprotein. Dihydrolipoylprotein + NAD+ <=> Lipoylprotein + NADH + H+ (R03815, EC 1.8.1.4). Catalysed by dihydrolipoyl dehydrogenase: lpdA.
Step 4: From the substrate of step 2: Glycine + Tetrahydrofolate <=> Ammonia + 5,10-Methylenetetrahydrofolate. Glycine + Tetrahydrofolate + NAD+ <=> 5,10-Methylenetetrahydrofolate + Ammonia + CO2 + NADH + H+ (R01221, EC 1.4.1.27). Catalysed by glycine cleavage system P protein (glycine dehydrogenase): gcvP; dihydrolipoyl dehydrogenase: lpdA; glycine cleavage system T protein (aminomethyltransferase): gcvT; glycine cleavage system H protein: gcvH (CGC48_04895).

[Fatty acid biosynthesis, initiation (module M00082, complete in this genome)]
Step 1: Acetyl-CoA <=> Malonyl-CoA. ATP + Acetyl-CoA + HCO3- <=> ADP + Orthophosphate + Malonyl-CoA (R00742, EC 6.4.1.2). Catalysed by acetyl-CoA carboxylase, biotin carboxylase subunit: accC (CGC48_01695); acetyl-CoA carboxylase carboxyl transferase subunit alpha: CGC48_04700; acetyl-CoA carboxylase carboxyl transferase subunit beta: CGC48_07485; acetyl-CoA carboxylase biotin carboxyl carrier protein: accB (CGC48_01700).
Step 2: Malonyl-CoA <=> Malonyl-[acyl-carrier protein]. Malonyl-CoA + Acyl-carrier protein <=> CoA + Malonyl-[acyl-carrier protein] (R01626, EC 2.3.1.39). Catalysed by [acyl-carrier-protein] S-malonyltransferase: fabD (CGC48_10035).
Step 3: From the substrate of step 1: Acetyl-CoA <=> Acetyl-[acyl-carrier protein]. Reaction R01624.
Step 4: Acetyl-[acyl-carrier protein] + Malonyl-[acyl-carrier protein] <=> Acetoacetyl-[acp]. Reaction R04355 (fabF, CGC48_05670), as in step 1 of module M00083.
* Alternative to steps 3-4: Acetyl-CoA + Malonyl-[acyl-carrier protein] <=> Acetoacetyl-[acp]. Acetyl-CoA + Malonyl-[acyl-carrier protein] <=> Acetoacetyl-[acp] + CoA + CO2 (R10707, EC 2.3.1.180). Catalysed by 3-oxoacyl-[acyl-carrier-protein] synthase III: CGC48_01705, CGC48_03215.

[dTDP-L-Rha biosynthesis, Glc-1P => dTDP-L-Rha (module M00793, complete in this genome)]
Step 1: D-Glucose 1-phosphate <=> dTDP-glucose. dTTP + D-Glucose 1-phosphate <=> Diphosphate + dTDP-glucose (R02328, EC 2.7.7.24). Catalysed by glucose-1-phosphate thymidylyltransferase: rfbA (CGC48_07595).
Step 2: dTDP-glucose <=> dTDP-4-oxo-6-deoxy-D-glucose. dTDP-glucose <=> dTDP-4-oxo-6-deoxy-D-glucose + H2O (R06513, EC 4.2.1.46). Catalysed by dTDP-glucose 4,6-dehydratase: rfbB (CGC48_07565).
Step 3: dTDP-4-oxo-6-deoxy-D-glucose <=> dTDP-4-dehydro-beta-L-rhamnose (R06514, EC 5.1.3.13). Catalysed by dTDP-4-dehydrorhamnose 3,5-epimerase: rfbC (CGC48_07580).
Step 4: dTDP-4-dehydro-beta-L-rhamnose <=> dTDP-L-rhamnose. dTDP-L-rhamnose + NADP+ <=> dTDP-4-dehydro-beta-L-rhamnose + NADPH + H+ (R02777, EC 1.1.1.133). Catalysed by dTDP-4-dehydrorhamnose reductase: rfbD (CGC48_07575).

[Lipoic acid biosynthesis, plants and bacteria, octanoyl-ACP => dihydrolipoyl-E2/H (module M00881, complete in this genome)]
Step 1: Octanoyl-[acp] <=> [Lipoyl-carrier protein E2]-N6-octanoyl-L-lysine. Octanoyl-[acp] + Lipoyl-carrier protein E2 <=> [Lipoyl-carrier protein E2]-N6-octanoyl-L-lysine + Acyl-carrier protein (R12427, EC 2.3.1.181). Catalysed by lipoyl(octanoyl) transferase: CGC48_08525.
Step 2: [Lipoyl-carrier protein E2]-N6-octanoyl-L-lysine <=> Enzyme N6-(dihydrolipoyl)lysine. [Lipoyl-carrier protein E2]-N6-octanoyl-L-lysine + [Fe-S] cluster scaffold protein carrying a [4Fe-4S]2+ cluster + 2 S-Adenosyl-L-methionine + 2 Reduced [2Fe-2S] ferredoxin + 8 H+ <=> Enzyme N6-(dihydrolipoyl)lysine + [Fe-S] cluster scaffold protein + 2 Hydrogen sulfide + 4 Fe2+ + 2 L-Methionine + 2 5'-Deoxyadenosine + 2 Oxidized [2Fe-2S] ferredoxin (R12423, EC 2.8.1.8). Catalysed by lipoyl synthase: lipA (CGC48_10020).
Step 3: From the substrate of step 1: Octanoyl-[acp] <=> [Glycine cleavage system H]-N6-octanoyl-L-lysine. Octanoyl-[acp] + Glycine cleavage system H <=> [Glycine cleavage system H]-N6-octanoyl-L-lysine + Acyl-carrier protein (R12428, EC 2.3.1.181). Catalysed by lipoyl(octanoyl) transferase: CGC48_08525.
Step 4: [Glycine cleavage system H]-N6-octanoyl-L-lysine <=> Dihydrolipoylprotein. [Glycine cleavage system H]-N6-octanoyl-L-lysine + [Fe-S] cluster scaffold protein carrying a [4Fe-4S]2+ cluster + 2 S-Adenosyl-L-methionine + 2 Reduced [2Fe-2S] ferredoxin + 8 H+ <=> Dihydrolipoylprotein + [Fe-S] cluster scaffold protein + 2 Hydrogen sulfide + 4 Fe2+ + 2 L-Methionine + 2 5'-Deoxyadenosine + 2 Oxidized [2Fe-2S] ferredoxin (R12424, EC 2.8.1.8). Catalysed by lipoyl synthase: lipA.

[UDP-GalNAcA biosynthesis, UDP-GlcNAc => UDP-GalNAcA (module M01036, complete in this genome)]
Step 1: UDP-N-acetyl-alpha-D-glucosamine <=> UDP-N-acetyl-2-amino-2-deoxy-D-glucuronate. UDP-N-acetyl-alpha-D-glucosamine + 2 NAD+ + H2O <=> UDP-N-acetyl-2-amino-2-deoxy-D-glucuronate + 2 NADH + 2 H+ (R00421, EC 1.1.1.136). Catalysed by UDP-N-acetyl-D-glucosamine/UDP-N-acetyl-D-galactosamine dehydrogenase: CGC48_07380.
Step 2: UDP-N-acetyl-2-amino-2-deoxy-D-glucuronate <=> UDP-N-acetyl-D-galactosaminuronic acid (R08706, EC 5.1.3.45). Catalysed by UDP-N-acetylglucosamine/UDP-N-acetyl-alpha-D-glucosaminouronate 4-epimerase: CGC48_07385.
Step 3: From the substrate of step 1: UDP-N-acetyl-alpha-D-glucosamine <=> UDP-N-acetyl-D-galactosamine (R00418, EC 5.1.3.7). Catalysed by UDP-N-acetylglucosamine/UDP-N-acetyl-alpha-D-glucosaminouronate 4-epimerase: CGC48_07385.
Step 4: UDP-N-acetyl-D-galactosamine <=> UDP-N-acetyl-D-galactosaminuronic acid. UDP-N-acetyl-D-galactosamine + 2 NAD+ + H2O <=> UDP-N-acetyl-D-galactosaminuronic acid + 2 NADH + 2 H+ (R06894, EC 1.1.1.-). Catalysed by UDP-N-acetyl-D-glucosamine/UDP-N-acetyl-D-galactosamine dehydrogenase: CGC48_07380.

[C10-C20 isoprenoid biosynthesis, bacteria (module M00364, complete in this genome)]
Step 1: Dimethylallyl diphosphate + Isopentenyl diphosphate <=> Geranyl diphosphate. Dimethylallyl diphosphate + Isopentenyl diphosphate <=> Diphosphate + Geranyl diphosphate (R01658, EC 2.5.1.1). Catalysed by geranylgeranyl diphosphate synthase, type II: CGC48_00030.
Step 2: Geranyl diphosphate + Isopentenyl diphosphate <=> trans,trans-Farnesyl diphosphate. Geranyl diphosphate + Isopentenyl diphosphate <=> Diphosphate + trans,trans-Farnesyl diphosphate (R02003, EC 2.5.1.10). Catalysed by geranylgeranyl diphosphate synthase, type II: CGC48_00030.
Step 3: trans,trans-Farnesyl diphosphate + Isopentenyl diphosphate <=> Geranylgeranyl diphosphate. trans,trans-Farnesyl diphosphate + Isopentenyl diphosphate <=> Diphosphate + Geranylgeranyl diphosphate (R02061, EC 2.5.1.29). Catalysed by geranylgeranyl diphosphate synthase, type II: CGC48_00030.

[Phosphatidylethanolamine (PE) biosynthesis, PA => PS => PE (module M00093, complete in this genome)]
Step 1: Phosphatidate <=> CDP-diacylglycerol. CTP + Phosphatidate <=> Diphosphate + CDP-diacylglycerol (R01799, EC 2.7.7.41). Catalysed by phosphatidate cytidylyltransferase: CGC48_02650.
Step 2: CDP-diacylglycerol <=> Phosphatidylserine. CDP-diacylglycerol + L-Serine <=> CMP + Phosphatidylserine (R01800, EC 2.7.8.8). Catalysed by CDP-diacylglycerol---serine O-phosphatidyltransferase: CGC48_01635.
Step 3: Phosphatidylserine <=> Phosphatidylethanolamine. Phosphatidylserine <=> Phosphatidylethanolamine + CO2 (R02055, EC 4.1.1.65). Catalysed by phosphatidylserine decarboxylase: CGC48_00020.

[GDP-Man biosynthesis, Fru-6P => GDP-Man (module M01000, complete in this genome)]
Step 1: D-Fructose 6-phosphate <=> D-Mannose 6-phosphate. D-Mannose 6-phosphate <=> D-Fructose 6-phosphate (R00772, EC 5.3.1.8). Catalysed by mannose-6-phosphate isomerase: CGC48_01820.
Step 2: D-Mannose 6-phosphate <=> D-Mannose 1-phosphate (R01818, EC 5.4.2.8). Catalysed by phosphomannomutase: glmM (CGC48_00575).
Step 3: D-Mannose 1-phosphate <=> GDP-mannose. GTP + D-Mannose 1-phosphate <=> Diphosphate + GDP-mannose (R00885, EC 2.7.7.13). Catalysed by mannose-1-phosphate guanylyltransferase: CGC48_00565.

[Phosphate acetyltransferase-acetate kinase pathway, acetyl-CoA => acetate (module M00579, complete in this genome)]
Step 1: Acetyl-CoA <=> Acetyl phosphate. Acetyl-CoA + Orthophosphate <=> CoA + Acetyl phosphate (R00230, EC 2.3.1.8). Catalysed by phosphate acetyltransferase: CGC48_01090.
Step 2: Acetyl phosphate <=> Acetate. ATP + Acetate <=> ADP + Acetyl phosphate (R00315, EC 2.7.2.1). Catalysed by acetate kinase: CGC48_01080.

[Tetrahydrofolate biosynthesis, GTP => THF (module M00126, partly present)]
Step 1: GTP <=> Formamidopyrimidine nucleoside triphosphate. GTP + H2O <=> Formamidopyrimidine nucleoside triphosphate (R00428, EC 3.5.4.16). Catalysed by GTP cyclohydrolase IA: CGC48_03225.
Step 2: Formamidopyrimidine nucleoside triphosphate <=> 2,5-Diaminopyrimidine nucleoside triphosphate. Formamidopyrimidine nucleoside triphosphate + H2O <=> 2,5-Diaminopyrimidine nucleoside triphosphate + Formate (R05046, EC 3.5.4.16). Catalysed by GTP cyclohydrolase IA: CGC48_03225.
Step 3: 2,5-Diaminopyrimidine nucleoside triphosphate <=> 2,5-Diamino-6-(5'-triphosphoryl-3',4'-trihydroxy-2'-oxopentyl)-amino-4-oxopyrimidine (R05048, EC 3.5.4.16). Catalysed by GTP cyclohydrolase IA: CGC48_03225.
Step 4: 2,5-Diamino-6-(5'-triphosphoryl-3',4'-trihydroxy-2'-oxopentyl)-amino-4-oxopyrimidine <=> 7,8-Dihydroneopterin 3'-triphosphate. 7,8-Dihydroneopterin 3'-triphosphate + H2O <=> 2,5-Diamino-6-(5'-triphosphoryl-3',4'-trihydroxy-2'-oxopentyl)-amino-4-oxopyrimidine (R04639, EC 3.5.4.16). Catalysed by GTP cyclohydrolase IA: CGC48_03225.
Step 5: 7,8-Dihydroneopterin 3'-triphosphate <=> Dihydroneopterin phosphate. Reaction R04638.
Step 6: Dihydroneopterin phosphate <=> 7,8-Dihydroneopterin. Reaction R04621.
* Alternative to steps 5-6: 7,8-Dihydroneopterin 3'-triphosphate <=> 7,8-Dihydroneopterin. 7,8-Dihydroneopterin 3'-triphosphate + 3 H2O <=> 7,8-Dihydroneopterin + 3 Orthophosphate (R04620, EC 3.1.3.1). Catalysed by alkaline phosphatase: CGC48_05655.
Step 7: 7,8-Dihydroneopterin <=> 6-(Hydroxymethyl)-7,8-dihydropterin. 7,8-Dihydroneopterin <=> Glycolaldehyde + 6-(Hydroxymethyl)-7,8-dihydropterin (R03504, EC 4.1.2.25). Catalysed by 7,8-dihydroneopterin aldolase/epimerase/oxygenase: folB (CGC48_05490).
Step 8: 6-(Hydroxymethyl)-7,8-dihydropterin <=> 6-Hydroxymethyl-7,8-dihydropterin diphosphate. Reaction R03503.
Step 9: From the product of step 7: 6-(Hydroxymethyl)-7,8-dihydropterin <=> Dihydropteroate. 6-(Hydroxymethyl)-7,8-dihydropterin + 4-Aminobenzoate <=> Dihydropteroate + H2O (R03066, EC 2.5.1.15). Catalysed by dihydropteroate synthase: folP (CGC48_10085).
Step 10: From the product of step 8: 6-Hydroxymethyl-7,8-dihydropterin diphosphate <=> Dihydropteroate. 6-Hydroxymethyl-7,8-dihydropterin diphosphate + 4-Aminobenzoate <=> Diphosphate + Dihydropteroate (R03067, EC 2.5.1.15). Catalysed by dihydropteroate synthase: folP.
Step 11: Dihydropteroate <=> Dihydrofolate. ATP + Dihydropteroate + L-Glutamate <=> ADP + Orthophosphate + Dihydrofolate (R02237, EC 6.3.2.12, 6.3.2.17). Catalysed by dihydrofolate synthase / folylpolyglutamate synthase: CGC48_10700.
Step 12: Dihydrofolate <=> Tetrahydrofolate. Tetrahydrofolate + NAD+ <=> Dihydrofolate + NADH + H+ (R00936, EC 1.5.1.3). Catalysed by dihydrofolate reductase: CGC48_08850. Alternatively: Tetrahydrofolate + NADP+ <=> Dihydrofolate + NADPH + H+ (R00939, EC 1.5.1.3). Catalysed by dihydrofolate reductase: CGC48_08850.

[Valine/isoleucine biosynthesis, pyruvate => valine / 2-oxobutanoate => isoleucine (module M00019, partly present)]
Step 1: Pyruvate <=> (S)-2-Acetolactate. (S)-2-Acetolactate + CO2 <=> 2 Pyruvate (R00226, EC 2.2.1.6). Catalysed by acetolactate synthase I/II/III large subunit: ilvB (CGC48_07965); acetolactate synthase I/III small subunit: ilvN (CGC48_07960).
Step 2: (S)-2-Acetolactate <=> 3-Hydroxy-3-methyl-2-oxobutanoic acid (R05071, EC 1.1.1.86). Catalysed by ketol-acid reductoisomerase: CGC48_07955.
Step 3: 3-Hydroxy-3-methyl-2-oxobutanoic acid => (R)-2,3-Dihydroxy-3-methylbutanoate. (R)-2,3-Dihydroxy-3-methylbutanoate + NADP+ <=> 3-Hydroxy-3-methyl-2-oxobutanoic acid + NADPH + H+ (R04440, EC 1.1.1.86). Catalysed by ketol-acid reductoisomerase: CGC48_07955.
* Alternative to steps 2-3: (S)-2-Acetolactate => (R)-2,3-Dihydroxy-3-methylbutanoate. (R)-2,3-Dihydroxy-3-methylbutanoate + NADP+ <=> (S)-2-Acetolactate + NADPH + H+ (R04439, EC 1.1.1.86). Catalysed by ketol-acid reductoisomerase: CGC48_07955.
Step 4: (R)-2,3-Dihydroxy-3-methylbutanoate <=> 3-Methyl-2-oxobutanoic acid. Reaction R04441.
Step 5: 3-Methyl-2-oxobutanoic acid <=> L-Valine. L-Valine + 2-Oxoglutarate <=> 3-Methyl-2-oxobutanoic acid + L-Glutamate (R01214, EC 2.6.1.42). Catalysed by branched-chain amino acid aminotransferase: CGC48_00660, CGC48_03300.
Step 6: New starting compound: 2-Oxobutanoate <=> (S)-2-Aceto-2-hydroxybutanoate. Pyruvate + 2-Oxobutanoate <=> (S)-2-Aceto-2-hydroxybutanoate + CO2 (R08648, EC 2.2.1.6). Catalysed by acetolactate synthase I/II/III large subunit: ilvB; acetolactate synthase I/III small subunit: ilvN.
Step 7: (S)-2-Aceto-2-hydroxybutanoate <=> (R)-3-Hydroxy-3-methyl-2-oxopentanoate (R05069, EC 1.1.1.86). Catalysed by ketol-acid reductoisomerase: CGC48_07955.
Step 8: (R)-3-Hydroxy-3-methyl-2-oxopentanoate => (R)-2,3-Dihydroxy-3-methylpentanoate. (R)-2,3-Dihydroxy-3-methylpentanoate + NADP+ <=> (R)-3-Hydroxy-3-methyl-2-oxopentanoate + NADPH + H+ (R05068, EC 1.1.1.86). Catalysed by ketol-acid reductoisomerase: CGC48_07955.
Step 9: (R)-2,3-Dihydroxy-3-methylpentanoate <=> (S)-3-Methyl-2-oxopentanoic acid. Reaction R05070.
Step 10: (S)-3-Methyl-2-oxopentanoic acid <=> L-Isoleucine. L-Isoleucine + 2-Oxoglutarate <=> (S)-3-Methyl-2-oxopentanoic acid + L-Glutamate (R02199, EC 2.6.1.42). Catalysed by branched-chain amino acid aminotransferase: CGC48_00660, CGC48_03300.

[KDO2-lipid A biosynthesis, Raetz pathway, LpxL-LpxM type (module M00060, partly present)]
Step 1: UDP-N-acetyl-alpha-D-glucosamine <=> UDP-3-O-(3-hydroxytetradecanoyl)-N-acetylglucosamine. (3R)-3-Hydroxytetradecanoyl-[acyl-carrier protein] + UDP-N-acetyl-alpha-D-glucosamine <=> Acyl-carrier protein + UDP-3-O-(3-hydroxytetradecanoyl)-N-acetylglucosamine (R04567, EC 2.3.1.129). Catalysed by UDP-N-acetylglucosamine acyltransferase: CGC48_10475.
Step 2: UDP-3-O-(3-hydroxytetradecanoyl)-N-acetylglucosamine <=> UDP-3-O-(3-hydroxytetradecanoyl)-D-glucosamine. UDP-3-O-(3-hydroxytetradecanoyl)-N-acetylglucosamine + H2O <=> UDP-3-O-(3-hydroxytetradecanoyl)-D-glucosamine + Acetate (R04587, EC 3.5.1.108). Catalysed by UDP-3-O-[3-hydroxymyristoyl] N-acetylglucosamine deacetylase / 3-hydroxyacyl-[acyl-carrier-protein] dehydratase: CGC48_10470.
Step 3: UDP-3-O-(3-hydroxytetradecanoyl)-D-glucosamine <=> UDP-2,3-bis(3-hydroxytetradecanoyl)glucosamine. UDP-3-O-(3-hydroxytetradecanoyl)-D-glucosamine + (3R)-3-Hydroxytetradecanoyl-[acyl-carrier protein] <=> UDP-2,3-bis(3-hydroxytetradecanoyl)glucosamine + Acyl-carrier protein (R04550, EC 2.3.1.191). Catalysed by UDP-3-O-[3-hydroxymyristoyl] glucosamine N-acyltransferase: lpxD (CGC48_10465), CGC48_11095.
Step 4: UDP-2,3-bis(3-hydroxytetradecanoyl)glucosamine <=> Lipid X. UDP-2,3-bis(3-hydroxytetradecanoyl)glucosamine + H2O <=> UMP + Lipid X (R04549, EC 3.6.1.54). Catalysed by UDP-2,3-diacylglucosamine hydrolase: CGC48_06410.
Step 5: UDP-2,3-bis(3-hydroxytetradecanoyl)glucosamine + Lipid X <=> Lipid A disaccharide. UDP-2,3-bis(3-hydroxytetradecanoyl)glucosamine + Lipid X <=> UDP + Lipid A disaccharide (R04606, EC 2.4.1.182). Catalysed by lipid-A-disaccharide synthase: CGC48_11005.
Step 6: Lipid A disaccharide <=> 2,3,2'3'-Tetrakis(3-hydroxytetradecanoyl)-D-glucosaminyl-1,6-beta-D-glucosamine 1,4'-bisphosphate. ATP + Lipid A disaccharide <=> ADP + 2,3,2'3'-Tetrakis(3-hydroxytetradecanoyl)-D-glucosaminyl-1,6-beta-D-glucosamine 1,4'-bisphosphate (R04657, EC 2.7.1.130). Catalysed by tetraacyldisaccharide 4'-kinase: lpxK (CGC48_09940).
Step 7: 2,3,2'3'-Tetrakis(3-hydroxytetradecanoyl)-D-glucosaminyl-1,6-beta-D-glucosamine 1,4'-bisphosphate <=> 3-Deoxy-D-manno-octulosonyl-lipid IV(A). 2,3,2'3'-Tetrakis(3-hydroxytetradecanoyl)-D-glucosaminyl-1,6-beta-D-glucosamine 1,4'-bisphosphate + CMP-3-deoxy-D-manno-octulosonate <=> 3-Deoxy-D-manno-octulosonyl-lipid IV(A) + CMP (R04658, EC 2.4.99.12). Catalysed by 3-deoxy-D-manno-octulosonic-acid transferase: CGC48_04870.
Step 8: 3-Deoxy-D-manno-octulosonyl-lipid IV(A) <=> KDO2-lipid IVA. 3-Deoxy-D-manno-octulosonyl-lipid IV(A) + CMP-3-deoxy-D-manno-octulosonate <=> KDO2-lipid IVA + CMP (R05074, EC 2.4.99.13). Catalysed by 3-deoxy-D-manno-octulosonic-acid transferase: CGC48_04870.
Step 9: KDO2-lipid IVA <=> Lauroyl-KDO2-lipid IV(A). Dodecanoyl-[acyl-carrier protein] + KDO2-lipid IVA <=> Lauroyl-KDO2-lipid IV(A) + Acyl-carrier protein (R05146, EC 2.3.1.241). Catalysed by Kdo2-lipid IVA lauroyltransferase/acyltransferase: CGC48_10445.
Step 10: Lauroyl-KDO2-lipid IV(A) <=> KDO2-lipid A. Reaction R05075.

[Glycolysis (Embden-Meyerhof pathway), glucose => pyruvate (module M00001, partly present)]
Step 1: alpha-D-Glucose <=> alpha-D-Glucose 6-phosphate. Reaction R01786 or R02189 or R09085.
Step 2: alpha-D-Glucose 6-phosphate <=> D-Fructose 6-phosphate (R13199, EC 5.3.1.9). Catalysed by glucose-6-phosphate isomerase: CGC48_04495.
Step 3: D-Fructose 6-phosphate <=> D-Fructose 1,6-bisphosphate. ATP + D-Fructose 6-phosphate <=> ADP + D-Fructose 1,6-bisphosphate (R00756, EC 2.7.1.11). Catalysed by 6-phosphofructokinase 1: pfkA (CGC48_10610).
Step 4: D-Fructose 1,6-bisphosphate <=> Glycerone phosphate + D-Glyceraldehyde 3-phosphate. Reaction R01068 (CGC48_00435), as in step 7 of module M00003.
Step 5: Glycerone phosphate <=> D-Glyceraldehyde 3-phosphate. Reaction R01015 (CGC48_03085), as in step 6 of module M00003.
Step 6: D-Glyceraldehyde 3-phosphate <=> 3-Phospho-D-glyceroyl phosphate. Reaction R01061 (gap), as in step 5 of module M00003.
Step 7: 3-Phospho-D-glyceroyl phosphate <=> 3-Phospho-D-glycerate. Reaction R01512 (pgk), as in step 4 of module M00003.
Step 8: 3-Phospho-D-glycerate <=> 2-Phospho-D-glycerate. Reaction R01518 (gpmA), as in step 3 of module M00003.
Step 9: 2-Phospho-D-glycerate <=> Phosphoenolpyruvate. Reaction R00658 (CGC48_03180), as in step 2 of module M00003.
Step 10: Phosphoenolpyruvate <=> Pyruvate. ATP + Pyruvate <=> ADP + Phosphoenolpyruvate (R00200, EC 2.7.1.40). Catalysed by pyruvate kinase: pyk (CGC48_05380).

[Riboflavin biosynthesis, plants and bacteria, GTP => riboflavin/FMN/FAD (module M00125, partly present)]
Step 1: GTP <=> 2,5-Diamino-6-(5-phospho-D-ribosylamino)pyrimidin-4(3H)-one. GTP + 4 H2O <=> Formate + 2,5-Diamino-6-(5-phospho-D-ribosylamino)pyrimidin-4(3H)-one + 2 Orthophosphate (R00425, EC 3.5.4.25). Catalysed by 3,4-dihydroxy 2-butanone 4-phosphate synthase / GTP cyclohydrolase II: ribB (CGC48_11385).
Step 2: 2,5-Diamino-6-(5-phospho-D-ribosylamino)pyrimidin-4(3H)-one <=> 5-Amino-6-(5'-phosphoribosylamino)uracil. 2,5-Diamino-6-(5-phospho-D-ribosylamino)pyrimidin-4(3H)-one + H2O <=> 5-Amino-6-(5'-phosphoribosylamino)uracil + Ammonia (R03459, EC 3.5.4.26). Catalysed by diaminohydroxyphosphoribosylaminopyrimidine deaminase / 5-amino-6-(5-phosphoribosylamino)uracil reductase: ribD (CGC48_03205).
Step 3: 5-Amino-6-(5'-phosphoribosylamino)uracil <=> 5-Amino-6-(5'-phospho-D-ribitylamino)uracil. 5-Amino-6-(5'-phospho-D-ribitylamino)uracil + NADP+ <=> 5-Amino-6-(5'-phosphoribosylamino)uracil + NADPH + H+ (R03458, EC 1.1.1.193). Catalysed by diaminohydroxyphosphoribosylaminopyrimidine deaminase / 5-amino-6-(5-phosphoribosylamino)uracil reductase: ribD.
Step 4: 5-Amino-6-(5'-phospho-D-ribitylamino)uracil <=> 5-Amino-6-(1-D-ribitylamino)uracil. Reaction R07280.
Step 5: New starting compound: D-Ribulose 5-phosphate <=> L-3,4-Dihydroxybutan-2-one 4-phosphate. D-Ribulose 5-phosphate <=> L-3,4-Dihydroxybutan-2-one 4-phosphate + Formate (R07281, EC 4.1.99.12). Catalysed by 3,4-dihydroxy 2-butanone 4-phosphate synthase / GTP cyclohydrolase II: ribB.
Step 6: 5-Amino-6-(1-D-ribitylamino)uracil + L-3,4-Dihydroxybutan-2-one 4-phosphate <=> 6,7-Dimethyl-8-(D-ribityl)lumazine. 5-Amino-6-(1-D-ribitylamino)uracil + L-3,4-Dihydroxybutan-2-one 4-phosphate <=> 6,7-Dimethyl-8-(D-ribityl)lumazine + 2 H2O + Orthophosphate (R04457, EC 2.5.1.78). Catalysed by 6,7-dimethyl-8-ribityllumazine synthase: CGC48_09060.
Step 7: 6,7-Dimethyl-8-(D-ribityl)lumazine <=> Riboflavin. 2 6,7-Dimethyl-8-(D-ribityl)lumazine <=> Riboflavin + 5-Amino-6-(1-D-ribitylamino)uracil (R00066, EC 2.5.1.9). Catalysed by riboflavin synthase: CGC48_05240.
Step 8: Riboflavin <=> FMN. ATP + Riboflavin <=> ADP + FMN (R00549, EC 2.7.1.26). Catalysed by riboflavin kinase / FMN adenylyltransferase: ribF (CGC48_01040).
Step 9: FMN <=> FAD. ATP + FMN <=> Diphosphate + FAD (R00161, EC 2.7.7.2). Catalysed by riboflavin kinase / FMN adenylyltransferase: ribF.

[Lysine biosynthesis, succinyl-DAP pathway, aspartate => lysine (module M00016, partly present)]
Step 1: L-Aspartate <=> 4-Phospho-L-aspartate. ATP + L-Aspartate <=> ADP + 4-Phospho-L-aspartate (R00480, EC 2.7.2.4). Catalysed by aspartate kinase: CGC48_07445; bifunctional aspartokinase / homoserine dehydrogenase 1: CGC48_08625.
Step 2: 4-Phospho-L-aspartate <=> L-Aspartate 4-semialdehyde. L-Aspartate 4-semialdehyde + Orthophosphate + NADP+ <=> 4-Phospho-L-aspartate + NADPH + H+ (R02291, EC 1.2.1.11). Catalysed by aspartate-semialdehyde dehydrogenase: CGC48_01370.
Step 3: L-Aspartate 4-semialdehyde <=> (2S,4S)-4-Hydroxy-2,3,4,5-tetrahydrodipicolinate. L-Aspartate 4-semialdehyde + Pyruvate <=> (2S,4S)-4-Hydroxy-2,3,4,5-tetrahydrodipicolinate + H2O (R10147, EC 4.3.3.7). Catalysed by 4-hydroxy-tetrahydrodipicolinate synthase: CGC48_02600.
Step 4: (2S,4S)-4-Hydroxy-2,3,4,5-tetrahydrodipicolinate <=> 2,3,4,5-Tetrahydrodipicolinate. 2,3,4,5-Tetrahydrodipicolinate + NAD+ + H2O <=> (2S,4S)-4-Hydroxy-2,3,4,5-tetrahydrodipicolinate + NADH + H+ (R04198, EC 1.17.1.8). Catalysed by 4-hydroxy-tetrahydrodipicolinate reductase: dapB (CGC48_10645). Alternatively: 2,3,4,5-Tetrahydrodipicolinate + NADP+ + H2O <=> (2S,4S)-4-Hydroxy-2,3,4,5-tetrahydrodipicolinate + NADPH + H+ (R04199, EC 1.17.1.8). Catalysed by 4-hydroxy-tetrahydrodipicolinate reductase: dapB.
Step 5: 2,3,4,5-Tetrahydrodipicolinate <=> N-Succinyl-2-L-amino-6-oxoheptanedioate. Succinyl-CoA + 2,3,4,5-Tetrahydrodipicolinate + H2O <=> CoA + N-Succinyl-2-L-amino-6-oxoheptanedioate (R04365, EC 2.3.1.117). Catalysed by 2,3,4,5-tetrahydropyridine-2,6-dicarboxylate N-succinyltransferase: CGC48_07850.
Step 6: N-Succinyl-2-L-amino-6-oxoheptanedioate <=> N-Succinyl-LL-2,6-diaminoheptanedioate. N-Succinyl-LL-2,6-diaminoheptanedioate + 2-Oxoglutarate <=> N-Succinyl-2-L-amino-6-oxoheptanedioate + L-Glutamate (R04475, EC 2.6.1.17). Catalysed by acetylornithine/N-succinyldiaminopimelate aminotransferase: CGC48_09590.
Step 7: N-Succinyl-LL-2,6-diaminoheptanedioate <=> LL-2,6-Diaminoheptanedioate. Reaction R02734.
Step 8: LL-2,6-Diaminoheptanedioate <=> meso-2,6-Diaminoheptanedioate (R02735, EC 5.1.1.7). Catalysed by diaminopimelate epimerase: CGC48_02645.
Step 9: meso-2,6-Diaminoheptanedioate <=> L-Lysine. Reaction R00451.

[Menaquinone biosynthesis, chorismate (+ polyprenyl-PP) => menaquinol (module M00116, partly present)]
Step 1: Chorismate <=> Isochorismate (R01717, EC 5.4.4.2). Catalysed by isochorismate synthase: CGC48_11270.
Step 2: Isochorismate <=> 2-Succinyl-5-enolpyruvyl-6-hydroxy-3-cyclohexene-1-carboxylate. Isochorismate + 2-Oxoglutarate <=> 2-Succinyl-5-enolpyruvyl-6-hydroxy-3-cyclohexene-1-carboxylate + CO2 (R08165, EC 2.2.1.9). Catalysed by 2-succinyl-5-enolpyruvyl-6-hydroxy-3-cyclohexene-1-carboxylate synthase: CGC48_09960.
Step 3: 2-Succinyl-5-enolpyruvyl-6-hydroxy-3-cyclohexene-1-carboxylate <=> (1R,6R)-6-Hydroxy-2-succinylcyclohexa-2,4-diene-1-carboxylate. Reaction R08166.
Step 4: (1R,6R)-6-Hydroxy-2-succinylcyclohexa-2,4-diene-1-carboxylate <=> 2-Succinylbenzoate. Reaction R04031.
Step 5: 2-Succinylbenzoate <=> 2-Succinylbenzoyl-CoA. ATP + 2-Succinylbenzoate + CoA <=> AMP + Diphosphate + 2-Succinylbenzoyl-CoA (R04030, EC 6.2.1.26). Catalysed by o-succinylbenzoate---CoA ligase: CGC48_00655.
Step 6: 2-Succinylbenzoyl-CoA <=> 1,4-Dihydroxy-2-naphthoyl-CoA. 2-Succinylbenzoyl-CoA <=> 1,4-Dihydroxy-2-naphthoyl-CoA + H2O (R07263, EC 4.1.3.36). Catalysed by naphthoate synthase: CGC48_04615.
Step 7: 1,4-Dihydroxy-2-naphthoyl-CoA <=> 1,4-Dihydroxy-2-naphthoate. 1,4-Dihydroxy-2-naphthoyl-CoA + H2O <=> 1,4-Dihydroxy-2-naphthoate + CoA (R07262, EC 3.1.2.28). Catalysed by 1,4-dihydroxy-2-naphthoyl-CoA hydrolase: CGC48_11275.
Step 8: 1,4-Dihydroxy-2-naphthoate + all-trans-Polyprenyl diphosphate <=> Demethylmenaquinol. all-trans-Polyprenyl diphosphate + 1,4-Dihydroxy-2-naphthoate <=> Demethylmenaquinol + Diphosphate + CO2 (R10757, EC 2.5.1.74). Catalysed by 1,4-dihydroxy-2-naphthoate polyprenyltransferase: CGC48_07490.
Step 9: Demethylmenaquinol <=> Menaquinol. Demethylmenaquinol + S-Adenosyl-L-methionine <=> Menaquinol + S-Adenosyl-L-homocysteine (R09736, EC 2.1.1.163). Catalysed by demethylmenaquinone methyltransferase / 2-methoxy-6-polyprenyl-1,4-benzoquinol methylase: CGC48_08865.

[De novo pyrimidine biosynthesis, glutamine (+ PRPP) => UMP (module M00051, partly present)]
Step 1: L-Glutamine <=> Carbamoyl phosphate. 2 ATP + L-Glutamine + HCO3- + H2O <=> 2 ADP + Orthophosphate + L-Glutamate + Carbamoyl phosphate (R00575, EC 6.3.5.5). Catalysed by carbamoyl-phosphate synthase large subunit: CGC48_02830, CGC48_07325; carbamoyl-phosphate synthase small subunit: CGC48_03175.
